Biosynthesis of cofactors - Burkholderia glumae LMG 2196 = ATCC 33617 (part 2 of 2)
KEGG pathway bgu01240
Organism: Burkholderia glumae LMG 2196 = ATCC 33617 (Prokaryotes > Bacteria > Betaproteobacteria > Burkholderia)
The steps and any description are KEGG's general ones. This genome's genes are matched to them by orthology.
Only part of this genome's gene assignments is listed here.

Lipoic acid biosynthesis, plants and bacteria, octanoyl-ACP => dihydrolipoyl-E2/H (module M00881, complete in this genome)
Step 2: [Lipoyl-carrier protein E2]-N6-octanoyl-L-lysine => Enzyme N6-(dihydrolipoyl)lysine. [Lipoyl-carrier protein E2]-N6-octanoyl-L-lysine + [Fe-S] cluster scaffold protein carrying a [4Fe-4S]2+ cluster + 2 S-Adenosyl-L-methionine + 2 Reduced [2Fe-2S] ferredoxin + 8 H+ <=> Enzyme N6-(dihydrolipoyl)lysine + [Fe-S] cluster scaffold protein + 2 Hydrogen sulfide + 4 Fe2+ + 2 L-Methionine + 2 5'-Deoxyadenosine + 2 Oxidized [2Fe-2S] ferredoxin (R12423, EC 2.8.1.8). Catalysed by lipoyl synthase: lipA (KS03_661).
Step 3: From the substrate of step 1: Octanoyl-[acp] => [Glycine cleavage system H]-N6-octanoyl-L-lysine. Octanoyl-[acp] + Glycine cleavage system H <=> [Glycine cleavage system H]-N6-octanoyl-L-lysine + Acyl-carrier protein (R12428, EC 2.3.1.181). Catalysed by lipoyl(octanoyl) transferase: lipB.
Step 4: [Glycine cleavage system H]-N6-octanoyl-L-lysine => Dihydrolipoylprotein. [Glycine cleavage system H]-N6-octanoyl-L-lysine + [Fe-S] cluster scaffold protein carrying a [4Fe-4S]2+ cluster + 2 S-Adenosyl-L-methionine + 2 Reduced [2Fe-2S] ferredoxin + 8 H+ <=> Dihydrolipoylprotein + [Fe-S] cluster scaffold protein + 2 Hydrogen sulfide + 4 Fe2+ + 2 L-Methionine + 2 5'-Deoxyadenosine + 2 Oxidized [2Fe-2S] ferredoxin (R12424, EC 2.8.1.8). Catalysed by lipoyl synthase: lipA.

Glutathione biosynthesis, glutamate => glutathione (module M00118, complete in this genome)
Step 1: L-Glutamate => gamma-L-Glutamyl-L-cysteine. ATP + L-Glutamate + L-Cysteine <=> ADP + Orthophosphate + gamma-L-Glutamyl-L-cysteine (R00894, EC 6.3.2.2). Catalysed by glutamate---cysteine ligase: gshA (KS03_3956), gshA (KS03_644), gshA (KS03_881).
Step 2: gamma-L-Glutamyl-L-cysteine => Glutathione. ATP + gamma-L-Glutamyl-L-cysteine + Glycine <=> ADP + Orthophosphate + Glutathione (R00497, EC 6.3.2.3). Catalysed by glutathione synthase: gshB (KS03_643).

Cobalamin biosynthesis, anaerobic, uroporphyrinogen III => sirohydrochlorin => cobyrinate a,c-diamide (module M00924, partly present)
Step 1: Uroporphyrinogen III => Precorrin 2. Reaction R03194 (cobA, KS03_242), as in step 1 of module M00925.
Step 2: Precorrin 2 => Sirohydrochlorin. Reaction R03947.
Step 3: Sirohydrochlorin => Cobalt-sirohydrochlorin. Sirohydrochlorin + Cobalt ion <=> Cobalt-sirohydrochlorin + 2 H+ (R05807, EC 4.99.1.3). Catalysed by sirohydrochlorin cobaltochelatase: KS03_284.
Step 4: Cobalt-sirohydrochlorin => Cobalt-factor III. Cobalt-sirohydrochlorin + S-Adenosyl-L-methionine <=> Cobalt-factor III + S-Adenosyl-L-homocysteine (R05808, EC 2.1.1.151). Catalysed by precorrin-2/cobalt-factor-2 C20-methyltransferase: cobI.
Step 5: Cobalt-factor III => Cobalt-precorrin 4. S-Adenosyl-L-methionine + Cobalt-factor III + Reduced acceptor <=> S-Adenosyl-L-homocysteine + Cobalt-precorrin 4 + Acceptor (R11580, EC 2.1.1.272). Catalysed by cobalt-precorrin 5A hydrolase / cobalt-factor III methyltransferase / precorrin-3B C17-methyltransferase: cobJ.
Step 6: Cobalt-precorrin 4 => Cobalt-precorrin 5A. Cobalt-precorrin 4 + S-Adenosyl-L-methionine <=> Cobalt-precorrin 5A + S-Adenosyl-L-homocysteine (R05810, EC 2.1.1.271). Catalysed by precorrin-4/cobalt-precorrin-4 C11-methyltransferase: cobM.
Step 7: Cobalt-precorrin 5A => Cobalt-precorrin 5B. Cobalt-precorrin 5A + H2O <=> Cobalt-precorrin 5B + Acetaldehyde (R07772, EC 3.7.1.12). Catalysed by cobalt-precorrin 5A hydrolase: KS03_2707; cobalt-precorrin 5A hydrolase / cobalt-factor III methyltransferase / precorrin-3B C17-methyltransferase: cobJ.
Step 8: Cobalt-precorrin 5B => Cobalt-precorrin 6. Reaction R07773.
Step 9: Cobalt-precorrin 6 => Cobalt-dihydro-precorrin 6. Cobalt-precorrin 6 + NADH + H+ <=> Cobalt-dihydro-precorrin 6 + NAD+ (R05812, EC 1.3.1.106). Catalysed by precorrin-6A/cobalt-precorrin-6A reductase: KS03_2694.
Step 10: Cobalt-dihydro-precorrin 6 => Cobalt-precorrin 7. Cobalt-dihydro-precorrin 6 + S-Adenosyl-L-methionine <=> Cobalt-precorrin 7 + S-Adenosyl-L-homocysteine + CO2 (R07774, EC 2.1.1.196). Catalysed by precorrin-6B C5,15-methyltransferase / cobalt-precorrin-6B C5,C15-methyltransferase: cbiT.
Step 11: Cobalt-precorrin 7 => Cobalt-precorrin 8. Cobalt-precorrin 7 + S-Adenosyl-L-methionine <=> Cobalt-precorrin 8 + S-Adenosyl-L-homocysteine (R07775, EC 2.1.1.289). Catalysed by precorrin-6B C5,15-methyltransferase / cobalt-precorrin-6B C5,C15-methyltransferase: cbiT.
Step 12: Cobalt-precorrin 8 <=> Cobyrinate (R05814, EC 5.4.99.60). Catalysed by precorrin-8X/cobalt-precorrin-8 methylmutase: KS03_2697.
Step 13: Cobyrinate => Cob(II)yrinate a,c diamide. Cobyrinate + 2 L-Glutamine + 2 ATP + 2 H2O <=> Cob(II)yrinate a,c diamide + 2 L-Glutamate + 2 ADP + 2 Orthophosphate (R05815, EC 6.3.5.11). Catalysed by cobyrinic acid a,c-diamide synthase: KS03_2709.

Riboflavin biosynthesis, plants and bacteria, GTP => riboflavin/FMN/FAD (module M00125, partly present)
Step 1: GTP => 2,5-Diamino-6-(5-phospho-D-ribosylamino)pyrimidin-4(3H)-one. GTP + 4 H2O <=> Formate + 2,5-Diamino-6-(5-phospho-D-ribosylamino)pyrimidin-4(3H)-one + 2 Orthophosphate (R00425, EC 3.5.4.25). Catalysed by GTP cyclohydrolase II: ribA (KS03_4482), KS03_5277; 3,4-dihydroxy 2-butanone 4-phosphate synthase / GTP cyclohydrolase II: ribB (KS03_1722).
Step 2: 2,5-Diamino-6-(5-phospho-D-ribosylamino)pyrimidin-4(3H)-one => 5-Amino-6-(5'-phosphoribosylamino)uracil. 2,5-Diamino-6-(5-phospho-D-ribosylamino)pyrimidin-4(3H)-one + H2O <=> 5-Amino-6-(5'-phosphoribosylamino)uracil + Ammonia (R03459, EC 3.5.4.26). Catalysed by diaminohydroxyphosphoribosylaminopyrimidine deaminase / 5-amino-6-(5-phosphoribosylamino)uracil reductase: ribD (KS03_1728), ribD (KS03_5274).
Step 3: 5-Amino-6-(5'-phosphoribosylamino)uracil => 5-Amino-6-(5'-phospho-D-ribitylamino)uracil. 5-Amino-6-(5'-phospho-D-ribitylamino)uracil + NADP+ <=> 5-Amino-6-(5'-phosphoribosylamino)uracil + NADPH + H+ (R03458, EC 1.1.1.193). Catalysed by diaminohydroxyphosphoribosylaminopyrimidine deaminase / 5-amino-6-(5-phosphoribosylamino)uracil reductase: ribD.
Step 4: 5-Amino-6-(5'-phospho-D-ribitylamino)uracil => 5-Amino-6-(1-D-ribitylamino)uracil. Reaction R07280.
Step 5: New starting compound: D-Ribulose 5-phosphate => L-3,4-Dihydroxybutan-2-one 4-phosphate. D-Ribulose 5-phosphate <=> L-3,4-Dihydroxybutan-2-one 4-phosphate + Formate (R07281, EC 4.1.99.12). Catalysed by 3,4-dihydroxy 2-butanone 4-phosphate synthase / GTP cyclohydrolase II: ribB.
Step 6: 5-Amino-6-(1-D-ribitylamino)uracil + L-3,4-Dihydroxybutan-2-one 4-phosphate => 6,7-Dimethyl-8-(D-ribityl)lumazine. 5-Amino-6-(1-D-ribitylamino)uracil + L-3,4-Dihydroxybutan-2-one 4-phosphate <=> 6,7-Dimethyl-8-(D-ribityl)lumazine + 2 H2O + Orthophosphate (R04457, EC 2.5.1.78). Catalysed by 6,7-dimethyl-8-ribityllumazine synthase: ribH (KS03_1721), KS03_4786.
Step 7: 6,7-Dimethyl-8-(D-ribityl)lumazine => Riboflavin. 2 6,7-Dimethyl-8-(D-ribityl)lumazine <=> Riboflavin + 5-Amino-6-(1-D-ribitylamino)uracil (R00066, EC 2.5.1.9). Catalysed by riboflavin synthase: ribE (KS03_1727).
Step 8: Riboflavin => FMN. ATP + Riboflavin <=> ADP + FMN (R00549, EC 2.7.1.26). Catalysed by riboflavin kinase / FMN adenylyltransferase: ribF (KS03_328).
Step 9: FMN => FAD. ATP + FMN <=> Diphosphate + FAD (R00161, EC 2.7.7.2). Catalysed by riboflavin kinase / FMN adenylyltransferase: ribF.

NAD biosynthesis, tryptophan => quinolinate => NAD (module M00912, partly present)
Step 1: L-Tryptophan => L-Formylkynurenine. L-Tryptophan + Oxygen <=> L-Formylkynurenine (R00678, EC 1.13.11.11). Catalysed by tryptophan 2,3-dioxygenase: kynA (KS03_391).
Step 2: L-Formylkynurenine => L-Kynurenine. L-Formylkynurenine + H2O <=> Formate + L-Kynurenine (R01959, EC 3.5.1.9). Catalysed by arylformamidase: kynB (KS03_389).
Step 3: L-Kynurenine => 3-Hydroxy-L-kynurenine. Reaction R01960.
Step 4: 3-Hydroxy-L-kynurenine => 3-Hydroxyanthranilate. 3-Hydroxy-L-kynurenine + H2O <=> 3-Hydroxyanthranilate + L-Alanine (R02668, EC 3.7.1.3). Catalysed by kynureninase: kynU (KS03_390), KS03_4747.
Step 5: 3-Hydroxyanthranilate => 2-Amino-3-carboxymuconate semialdehyde. Reaction R02665.
Step 6: 2-Amino-3-carboxymuconate semialdehyde => Quinolinate. Quinolinate + H2O <=> 2-Amino-3-carboxymuconate semialdehyde (R04293). Non-enzymatic.
Step 7: Quinolinate => Nicotinate D-ribonucleotide. Reaction R03348 (nadC), as in step 3 of module M00115.
Step 8: Nicotinate D-ribonucleotide => Deamino-NAD+. Reaction R03005 (nadD), as in step 4 of module M00115.
Step 9: Deamino-NAD+ => NAD+. Reaction R00189 (nadE), as in step 5 of module M00115. Alternatively: Reaction R00257 (nadE), as in step 5 of module M00115.

De novo pyrimidine biosynthesis, glutamine (+ PRPP) => UMP (module M00051, partly present)
Step 1: L-Glutamine => Carbamoyl phosphate. 2 ATP + L-Glutamine + HCO3- + H2O <=> 2 ADP + Orthophosphate + L-Glutamate + Carbamoyl phosphate (R00575, EC 6.3.5.5). Catalysed by carbamoyl-phosphate synthase large subunit: carB (KS03_2072); carbamoyl-phosphate synthase small subunit: carA (KS03_2070).
Step 2: Carbamoyl phosphate => N-Carbamoyl-L-aspartate. Carbamoyl phosphate + L-Aspartate <=> Orthophosphate + N-Carbamoyl-L-aspartate (R01397, EC 2.1.3.2). Catalysed by aspartate carbamoyltransferase catalytic subunit: pyrB (KS03_1652), pyrB (KS03_4471).
Step 3: N-Carbamoyl-L-aspartate => (S)-Dihydroorotate. (S)-Dihydroorotate + H2O <=> N-Carbamoyl-L-aspartate (R01993, EC 3.5.2.3). Catalysed by dihydroorotase: pyrC (KS03_1494), pyrC (KS03_1653).
Step 4: (S)-Dihydroorotate => Orotate. (S)-Dihydroorotate + Quinone <=> Orotate + Hydroquinone (R01868, EC 1.3.5.2). Catalysed by dihydroorotate dehydrogenase: pyrD (KS03_2807).
Step 5: Orotate + 5-Phospho-alpha-D-ribose 1-diphosphate => Orotidine 5'-phosphate. Orotidine 5'-phosphate + Diphosphate <=> Orotate + 5-Phospho-alpha-D-ribose 1-diphosphate (R01870, EC 2.4.2.10). Catalysed by orotate phosphoribosyltransferase: pyrE (KS03_1162).
Step 6: Orotidine 5'-phosphate => UMP. Orotidine 5'-phosphate <=> UMP + CO2 (R00965, EC 4.1.1.23). Catalysed by orotidine-5'-phosphate decarboxylase: pyrF (KS03_1455).

Thiamine biosynthesis, prokaryotes, AIR (+ DXP/glycine) => TMP/TPP (module M00895, partly present)
Step 1: Sulfur-carrier protein => Adenylyl-[sulfur-carrier protein]. Reaction R07459.
Step 2: Adenylyl-[sulfur-carrier protein] => Thiocarboxy-[sulfur-carrier protein]. Reaction R07461.
Step 3: New starting compound: Glycine => Iminoglycine. Glycine + Oxygen <=> Iminoglycine + Hydrogen peroxide (R07463, EC 1.4.3.19). Catalysed by glycine oxidase: KS03_1260.
Step 4: 1-Deoxy-D-xylulose 5-phosphate + Iminoglycine + Thiocarboxy-[sulfur-carrier protein] => 2-[(2R,5Z)-2-Carboxy-4-methylthiazol-5(2H)-ylidene]ethyl phosphate. 1-Deoxy-D-xylulose 5-phosphate + Iminoglycine + Thiocarboxy-[sulfur-carrier protein] <=> 2-[(2R,5Z)-2-Carboxy-4-methylthiazol-5(2H)-ylidene]ethyl phosphate + Sulfur-carrier protein + 2 H2O (R10247, EC 2.8.1.10). Catalysed by thiazole synthase: KS03_1262.
Step 5: 2-[(2R,5Z)-2-Carboxy-4-methylthiazol-5(2H)-ylidene]ethyl phosphate => 2-(2-Carboxy-4-methylthiazol-5-yl)ethyl phosphate. Reaction R09977.
Step 6: New starting compound: Aminoimidazole ribotide => 4-Amino-2-methyl-5-(phosphooxymethyl)pyrimidine. Aminoimidazole ribotide + S-Adenosyl-L-methionine <=> 4-Amino-2-methyl-5-(phosphooxymethyl)pyrimidine + 5'-Deoxyadenosine + L-Methionine + Formate + CO (R03472, EC 4.1.99.17). Catalysed by phosphomethylpyrimidine synthase: thiC (KS03_1975).
Step 7: 4-Amino-2-methyl-5-(phosphooxymethyl)pyrimidine => 4-Amino-5-hydroxymethyl-2-methylpyrimidine diphosphate. ATP + 4-Amino-2-methyl-5-(phosphooxymethyl)pyrimidine <=> ADP + 4-Amino-5-hydroxymethyl-2-methylpyrimidine diphosphate (R04509, EC 2.7.4.7). Catalysed by hydroxymethylpyrimidine/phosphomethylpyrimidine kinase: KS03_1645, thiD (KS03_2214), thiD (KS03_4179).
Step 8: 4-Amino-5-hydroxymethyl-2-methylpyrimidine diphosphate + 2-(2-Carboxy-4-methylthiazol-5-yl)ethyl phosphate => Thiamin monophosphate. 4-Amino-5-hydroxymethyl-2-methylpyrimidine diphosphate + 2-(2-Carboxy-4-methylthiazol-5-yl)ethyl phosphate <=> Thiamin monophosphate + Diphosphate + CO2 (R10712, EC 2.5.1.3). Catalysed by thiamine-phosphate pyrophosphorylase: thiE (KS03_1263).
Step 9: Thiamin monophosphate => Thiamin diphosphate. ATP + Thiamin monophosphate <=> ADP + Thiamin diphosphate (R00617, EC 2.7.4.16). Catalysed by thiamine-monophosphate kinase: thiL (KS03_1458).

Pyridoxal phosphate biosynthesis, erythrose-4P => pyridoxal-P (module M00124, partly present)
Step 1: D-Erythrose 4-phosphate <=> 4-Phospho-D-erythronate. Reaction R01825.
Step 2: 4-Phospho-D-erythronate <=> 2-Oxo-3-hydroxy-4-phosphobutanoate. Reaction R04210.
Step 3: 2-Oxo-3-hydroxy-4-phosphobutanoate <=> O-Phospho-4-hydroxy-L-threonine. O-Phospho-4-hydroxy-L-threonine + 2-Oxoglutarate <=> 2-Oxo-3-hydroxy-4-phosphobutanoate + L-Glutamate (R05085, EC 2.6.1.52). Catalysed by phosphoserine aminotransferase: serC (KS03_1808).
Step 4: O-Phospho-4-hydroxy-L-threonine => 2-Amino-3-oxo-4-phosphonooxybutyrate. O-Phospho-4-hydroxy-L-threonine + NAD+ <=> 2-Amino-3-oxo-4-phosphonooxybutyrate + NADH + H+ (R05681, EC 1.1.1.262). Catalysed by 4-hydroxythreonine-4-phosphate dehydrogenase: pdxA (KS03_514).
Step 5: 2-Amino-3-oxo-4-phosphonooxybutyrate => 3-Amino-2-oxopropyl phosphate. 2-Amino-3-oxo-4-phosphonooxybutyrate <=> 3-Amino-2-oxopropyl phosphate + CO2 (R07406, EC 1.1.1.262). Catalysed by 4-hydroxythreonine-4-phosphate dehydrogenase: pdxA.
Step 6: 3-Amino-2-oxopropyl phosphate => Pyridoxine phosphate. 3-Amino-2-oxopropyl phosphate + 1-Deoxy-D-xylulose 5-phosphate <=> Pyridoxine phosphate + Orthophosphate + 2 H2O (R05838, EC 2.6.99.2). Catalysed by pyridoxine 5-phosphate synthase: pdxJ (KS03_1900).
Step 7: Pyridoxine phosphate => Pyridoxal phosphate. Pyridoxine phosphate + Oxygen <=> Hydrogen peroxide + Pyridoxal phosphate (R00278, EC 1.4.3.5). Catalysed by pyridoxamine 5'-phosphate oxidase: KS03_3424, pdxH (KS03_383).

C1-unit interconversion, prokaryotes (module M00140, partly present)
Step 1: Tetrahydrofolate => 5,10-Methylenetetrahydrofolate. 5,10-Methylenetetrahydrofolate + Glycine + H2O <=> Tetrahydrofolate + L-Serine (R00945, EC 2.1.2.1). Catalysed by glycine hydroxymethyltransferase: KS03_1607, KS03_5596.
Step 2: 5,10-Methylenetetrahydrofolate <=> 5,10-Methenyltetrahydrofolate. 5,10-Methylenetetrahydrofolate + NADP+ <=> 5,10-Methenyltetrahydrofolate + NADPH (R01220, EC 1.5.1.5). Catalysed by methylenetetrahydrofolate dehydrogenase (NADP+) / methenyltetrahydrofolate cyclohydrolase: KS03_3252.
Step 3: 5,10-Methenyltetrahydrofolate <=> 10-Formyltetrahydrofolate. 5,10-Methenyltetrahydrofolate + H2O <=> 10-Formyltetrahydrofolate + H+ (R01655, EC 3.5.4.9). Catalysed by methylenetetrahydrofolate dehydrogenase (NADP+) / methenyltetrahydrofolate cyclohydrolase: KS03_3252.
Step 4: 10-Formyltetrahydrofolate => Tetrahydrofolate. Reaction R00943.

Further reactions
* Malonyl-[acyl-carrier protein] => Malonyl-[acp] methyl ester. S-Adenosyl-L-methionine + Malonyl-[acyl-carrier protein] <=> S-Adenosyl-L-homocysteine + Malonyl-[acp] methyl ester (R09543, EC 2.1.1.197). Catalysed by malonyl-CoA O-methyltransferase: KS03_629.
* 3-Ketoglutaryl-[acp] methyl ester => 3-Hydroxyglutaryl-[acp] methyl ester. 3-Ketoglutaryl-[acp] methyl ester + NADPH + H+ <=> 3-Hydroxyglutaryl-[acp] methyl ester + NADP+ (R10116, EC 1.1.1.100). Catalysed by 3-oxoacyl-[acyl-carrier protein] reductase: fabG (KS03_1886), KS03_239, KS03_2450, KS03_3549.
* 3-Ketopimeloyl-[acp] methyl ester => 3-Hydroxypimeloyl-[acp] methyl ester. 3-Ketopimeloyl-[acp] methyl ester + NADPH + H+ <=> 3-Hydroxypimeloyl-[acp] methyl ester + NADP+ (R10120, EC 1.1.1.100). Catalysed by 3-oxoacyl-[acyl-carrier protein] reductase: fabG, KS03_239, KS03_2450, KS03_3549.
* Demethylmenaquinol => Menaquinol. Demethylmenaquinol + S-Adenosyl-L-methionine <=> Menaquinol + S-Adenosyl-L-homocysteine (R09736, EC 2.1.1.163). Catalysed by demethylmenaquinone methyltransferase / 2-methoxy-6-polyprenyl-1,4-benzoquinol methylase: KS03_537.
* Coproporphyrin III => Fe-coproporphyrin III. Fe-coproporphyrin III + 2 H+ <=> Coproporphyrin III + Fe2+ (R11329, EC 4.99.1.9). Catalysed by protoporphyrin/coproporphyrin ferrochelatase: hemH.
* D-Glucose 1-phosphate => UDP-glucose. UTP + D-Glucose 1-phosphate <=> Diphosphate + UDP-glucose (R00289, EC 2.7.7.9). Catalysed by UTP--glucose-1-phosphate uridylyltransferase: galU (KS03_3025), galU (KS03_5057).
* 3-Aminopropanal => beta-Alanine. 3-Aminopropanal + NAD+ + H2O <=> beta-Alanine + NADH + H+ (R00904, EC 1.2.1.3). Catalysed by aldehyde dehydrogenase (NAD+): KS03_238.
* 8-Amino-7-(carboxyamino)nonanoate => Dethiobiotin. 8-Amino-7-(carboxyamino)nonanoate + ATP <=> Dethiobiotin + ADP + Orthophosphate (R12934, EC 6.3.3.3). Catalysed by dethiobiotin synthetase: bioD.
* Chorismate => 4-Amino-4-deoxychorismate. Chorismate + L-Glutamine <=> 4-Amino-4-deoxychorismate + L-Glutamate (R01716, EC 2.6.1.85). Catalysed by para-aminobenzoate synthetase / 4-amino-4-deoxychorismate lyase: KS03_1565.
* 4-Amino-4-deoxychorismate => 4-Aminobenzoate. 4-Amino-4-deoxychorismate <=> 4-Aminobenzoate + Pyruvate (R05553, EC 4.1.3.38). Catalysed by para-aminobenzoate synthetase / 4-amino-4-deoxychorismate lyase: KS03_1565.
* Phylloquinone => Phylloquinol. Phylloquinone + NADH + H+ <=> Phylloquinol + NAD+ (R03816, EC 1.6.5.2). Catalysed by NAD(P)H dehydrogenase (quinone): KS03_5476; NAD(P)H dehydrogenase (quinone): wrbA (KS03_3000).
* Heme => Heme O. Heme + H2O + trans,trans-Farnesyl diphosphate <=> Heme O + Diphosphate (R07411, EC 2.5.1.141). Catalysed by heme o synthase: cyoE (KS03_618).
* Heme O => Heme A. Heme O + H2O + 2 Acceptor <=> Heme A + 2 Reduced acceptor (R07412, EC 1.17.99.9). Catalysed by heme a synthase: KS03_619.
* GTP => 7,8-Dihydroneopterin 3'-triphosphate. GTP + H2O <=> 7,8-Dihydroneopterin 3'-triphosphate + Formate (R00424, EC 3.5.4.16). Catalysed by GTP cyclohydrolase IA: folE, KS03_5002; GTP cyclohydrolase IB: folE2.
* 7,8-Dihydroneopterin 3'-triphosphate => 6-Pyruvoyltetrahydropterin. 7,8-Dihydroneopterin 3'-triphosphate <=> 6-Pyruvoyltetrahydropterin + Triphosphate (R04286, EC 4.2.3.12). Catalysed by 6-pyruvoyltetrahydropterin/6-carboxytetrahydropterin synthase: queD (KS03_861).
* 4-Methyl-5-(2-phosphooxyethyl)thiazole + 4-Amino-5-hydroxymethyl-2-methylpyrimidine diphosphate => Thiamin monophosphate. 4-Amino-5-hydroxymethyl-2-methylpyrimidine diphosphate + 4-Methyl-5-(2-phosphooxyethyl)thiazole <=> Diphosphate + Thiamin monophosphate (R03223, EC 2.5.1.3). Catalysed by thiamine-phosphate pyrophosphorylase: thiE.
* Menaquinone => Menaquinol. Menaquinone + H+ + NADH <=> Menaquinol + NAD+ (R02964, EC 1.6.5.2). Catalysed by NAD(P)H dehydrogenase (quinone): KS03_5476; NAD(P)H dehydrogenase (quinone): wrbA.
* NAD+ => NADP+. ATP + NAD+ <=> ADP + NADP+ (R00104, EC 2.7.1.23). Catalysed by NAD+ kinase: KS03_1558.
* Dihydrofolate <=> Folate. Dihydrofolate + NAD+ <=> Folate + NADH + H+ (R02235, EC 1.5.1.3). Catalysed by dihydrofolate reductase: KS03_1849.
* Folate => Tetrahydrofolate. Tetrahydrofolate + 2 NAD+ <=> Folate + 2 NADH + 2 H+ (R00937, EC 1.5.1.3). Catalysed by dihydrofolate reductase: KS03_1849.
* Tetrahydrofolate <=> THF-L-glutamate. ATP + Tetrahydrofolate + L-Glutamate <=> ADP + Orthophosphate + THF-L-glutamate (R00942, EC 6.3.2.17). Catalysed by dihydrofolate synthase / folylpolyglutamate synthase: folC.
* Folate => Tetrahydrofolate. Tetrahydrofolate + 2 NADP+ <=> Folate + 2 NADPH + 2 H+ (R00940, EC 1.5.1.3). Catalysed by dihydrofolate reductase: KS03_1849.
* Dihydrofolate <=> Folate. Dihydrofolate + NADP+ <=> Folate + NADPH + H+ (R02236, EC 1.5.1.3). Catalysed by dihydrofolate reductase: KS03_1849.
* 4-Amino-5-hydroxymethyl-2-methylpyrimidine => 4-Amino-2-methyl-5-(phosphooxymethyl)pyrimidine. ATP + 4-Amino-5-hydroxymethyl-2-methylpyrimidine <=> ADP + 4-Amino-2-methyl-5-(phosphooxymethyl)pyrimidine (R03471, EC 2.7.1.49). Catalysed by hydroxymethylpyrimidine/phosphomethylpyrimidine kinase: KS03_1645, thiD.
* 5-(2-Hydroxyethyl)-4-methylthiazole => 4-Methyl-5-(2-phosphooxyethyl)thiazole. ATP + 5-(2-Hydroxyethyl)-4-methylthiazole <=> ADP + 4-Methyl-5-(2-phosphooxyethyl)thiazole (R04448, EC 2.7.1.50). Catalysed by hydroxyethylthiazole kinase: KS03_2484.
* Enzyme N6-(dihydrolipoyl)lysine <=> Enzyme N6-(lipoyl)lysine. Enzyme N6-(dihydrolipoyl)lysine + NAD+ <=> Enzyme N6-(lipoyl)lysine + NADH + H+ (R07618, EC 1.8.1.4). Catalysed by dihydrolipoyl dehydrogenase: lpdA (KS03_2847), lpdA (KS03_3247), lpdA (KS03_3384).
* Pyridoxal <=> Pyridoxal phosphate. ATP + Pyridoxal <=> ADP + Pyridoxal phosphate (R00174, EC 2.7.1.35). Catalysed by pyridoxine kinase: KS03_1931.
* L-Methionine => S-Adenosyl-L-methionine. Orthophosphate + Diphosphate + S-Adenosyl-L-methionine <=> ATP + L-Methionine + H2O (R00177, EC 2.5.1.6). Catalysed by S-adenosylmethionine synthetase: metK (KS03_829).
* Nicotinamide => Nicotinate. Nicotinamide + H2O <=> Nicotinate + Ammonia (R01268, EC 3.5.1.19). Catalysed by nicotinamidase/pyrazinamidase: KS03_2338.
* Nicotinate => Nicotinate D-ribonucleotide. Nicotinate D-ribonucleotide + Diphosphate + ADP + Orthophosphate <=> Nicotinate + 5-Phospho-alpha-D-ribose 1-diphosphate + ATP + H2O + H+ (R01724, EC 6.3.4.21). Catalysed by nicotinate phosphoribosyltransferase: pncB (KS03_1864).
* Cob(I)alamin => Cobamide coenzyme. ATP + Cob(I)alamin <=> Triphosphate + Cobamide coenzyme (R01492, EC 2.5.1.17). Catalysed by cob(I)alamin adenosyltransferase: KS03_1550; cob(I)alamin adenosyltransferase: cobO.
* Biopterin => Tetrahydrobiopterin. Tetrahydrobiopterin + 2 NADP+ <=> Biopterin + 2 NADPH + 2 H+ (R01812, EC 1.5.1.33). Catalysed by pteridine reductase: KS03_3580.
* Pyridoxine <=> Pyridoxine phosphate. ATP + Pyridoxine <=> ADP + Pyridoxine phosphate (R01909, EC 2.7.1.35). Catalysed by pyridoxine kinase: KS03_1931.
* 3-(4-Hydroxyphenyl)pyruvate => Homogentisate. 3-(4-Hydroxyphenyl)pyruvate + Oxygen <=> Homogentisate + CO2 (R02521, EC 1.13.11.27). Catalysed by 4-hydroxyphenylpyruvate dioxygenase: hppD (KS03_1166), KS03_4763.
* L-Cysteine => [Enzyme]-S-sulfanylcysteine. [Enzyme]-cysteine + L-Cysteine <=> [Enzyme]-S-sulfanylcysteine + L-Alanine (R07460, EC 2.8.1.7). Catalysed by cysteine desulfurase: iscS (KS03_3238), KS03_5194.
* Reduced FMN => Dimethylbenzimidazole. Reduced FMN + Oxygen <=> Dimethylbenzimidazole + D-Erythrose 4-phosphate + H2O (R09083, EC 1.13.11.79). Catalysed by 5,6-dimethylbenzimidazole synthase: bluB (KS03_1624).
* Biopterin => 7,8-Dihydrobiopterin. 7,8-Dihydrobiopterin + NADP+ <=> Biopterin + NADPH + H+ (R12644, EC 1.5.1.33). Catalysed by pteridine reductase: KS03_3580.
* 7,8-Dihydrobiopterin => Tetrahydrobiopterin. Tetrahydrobiopterin + NADP+ <=> 7,8-Dihydrobiopterin + NADPH + H+ (R11765, EC 1.5.1.3, 1.5.1.33). Catalysed by dihydrofolate reductase: KS03_1849; pteridine reductase: KS03_3580.
* THF-polyglutamate <=> THF-polyglutamate. ATP + THF-polyglutamate(n) + L-Glutamate <=> ADP + Orthophosphate + THF-polyglutamate(n+1) (R04241, EC 6.3.2.17). Catalysed by dihydrofolate synthase / folylpolyglutamate synthase: folC.

Other genes on the map
* KS03_4159: 2-(all-trans-polyprenyl)phenol 6-hydroxylase (prephenate) accessory factor UbiT [K24843]

Modules complete in this genome
* Tetrahydrofolate biosynthesis, GTP => THF (M00126)
* Adenine ribonucleotide biosynthesis, IMP => ADP,ATP (M00049)
* Pyrimidine ribonucleotide biosynthesis, UMP => UDP/UTP,CDP/CTP (M00052)
* NAD biosynthesis, aspartate => quinolinate => NAD (M00115)
* Ubiquinone biosynthesis, prokaryotes, chorismate (+ polyprenyl-PP) => ubiquinol (M00117)
* Glutathione biosynthesis, glutamate => glutathione (M00118)
* Pantothenate biosynthesis, valine/L-aspartate => pantothenate (M00119)
* Coenzyme A biosynthesis, pantothenate => CoA (M00120)
* Heme biosynthesis, plants and bacteria, glutamate => heme (M00121)
* Cobalamin biosynthesis, cobyrinate a,c-diamide => cobalamin (M00122)
* Biotin biosynthesis, pimeloyl-ACP/CoA => biotin (M00123)
* Lipoic acid biosynthesis, plants and bacteria, octanoyl-ACP => dihydrolipoyl-E2/H (M00881)
* Molybdenum cofactor biosynthesis, GTP => molybdenum cofactor (M00880)
* Cobalamin biosynthesis, aerobic, uroporphyrinogen III => precorrin 2 => cobyrinate a,c-diamide (M00925)
* Ubiquinone biosynthesis, O2-independent, prokaryotes, chorismate (+ polyprenyl-PP) => ubiquinol (M00989)
